Ubiquinone and other terpenoid-quinone biosynthesis in Bacillus licheniformis ATCC 14580
Subsystem of AGORA 1.03 Bacillus licheniformis ATCC 14580, a genome-scale metabolic model of Bacillus licheniformis ATCC 14580. It holds 20 reactions and 12 genes.

1. Hydroxybenzoate octaprenyltransferase (HBZOPT), EC 2.5.1.39
   4-hydroxybenzoate + all-trans-Octaprenyl diphosphate -> 3-Octaprenyl-4-hydroxybenzoate + Diphosphate  (cytosol)
   Genes: unknown gene

2. Octaprenyl-hydroxybenzoate decarboxylase (OPHBDC), EC 4.1.1.98
   3-Octaprenyl-4-hydroxybenzoate + H+ -> 2-Octaprenylphenol + CO2  (cytosol)
   Genes: g.649.peg.3112

3. 2-Octaprenylphenol hydroxylase (anaerobic) (OPHHX3)
   2-Octaprenylphenol + 2 ATP + 3 H2O + NAD+ -> 2-Octaprenyl-6-hydroxyphenol + 2 ADP + 3 H+ + NADH + 2 phosphate  (cytosol)

4. 2-octaprenyl-6-hydroxyphenol methylase (OHPHM), EC 2.1.1.222
   2-Octaprenyl-6-hydroxyphenol + S-Adenosyl-L-methionine -> 2-Octaprenyl-6-methoxyphenol + S-Adenosyl-L-homocysteine + H+  (cytosol)
   Genes: unknown gene

5. 2-octaprenyl-6-methoxyphenol hydroxylase (anaerobic) (OMPHHX3)
   2-Octaprenyl-6-methoxyphenol + 2 ATP + 3 H2O + NAD+ -> 2-Octaprenyl-6-methoxy-1,4-benzoquinol + 2 ADP + 3 H+ + NADH + 2 phosphate  (cytosol)

6. 2-Octaprenyl-6-methoxy-benzoquinol methylase (OMBZLM), EC 2.1.1.201
   2-Octaprenyl-6-methoxy-1,4-benzoquinol + S-Adenosyl-L-methionine -> 2-Octaprenyl-3-methyl-6-methoxy- 1,4-benzoquinol + S-Adenosyl-L-homocysteine + H+  (cytosol)
   Genes: 279010.5.peg.261

7. 2-Octaprenyl-3-methyl-6-methoxy-1,4-benzoquinol hydroxylase (anaerobic) (OMMBLHX3)
   2-Octaprenyl-3-methyl-6-methoxy- 1,4-benzoquinol + 2 ATP + 3 H2O + NAD+ -> 2-Octaprenyl-3-methyl-5-hydroxy-6-methoxy-1,4-benzoquinol + 2 ADP + 3 H+ + NADH + 2 phosphate  (cytosol)

8. 3-Dimethylubiquinonol 3-methyltransferase (DMQMT), EC 2.1.1.64
   2-Octaprenyl-3-methyl-5-hydroxy-6-methoxy-1,4-benzoquinol + S-Adenosyl-L-methionine -> S-Adenosyl-L-homocysteine + H+ + Ubiquinol-8  (cytosol)

9. S-adenosylmethione:2-demthylmenaquinone methyltransferase (menaquinone 8) (AMMQT8r)
   2-Demethylmenaquinone 8 + S-Adenosyl-L-methionine <-> S-Adenosyl-L-homocysteine + H+ + Menaquinone 8  (cytosol)
   Genes: unknown gene

10. isochorismate synthase (ICHORS), EC 5.4.4.2
   chorismate <-> Isochorismate  (cytosol)
   Genes: 279010.5.peg.146

11. 2-succinyl-5-enolpyruvyl-6-hydroxy-3-cyclohexene-1-carboxylic-acid synthase (SEPHCHS)
   2-Oxoglutarate + H+ + Isochorismate -> 2-Succinyl-5-enolpyruvyl-6-hydroxy-3-cyclohexene-1-carboxylate + CO2  (cytosol)
   Genes: 279010.5.peg.145

12. 2-succinyl-6-hydroxy-2,4-cyclohexadiene-1-carboxylate synthase (SHCHCS3), EC 4.2.99.20
   2-Succinyl-5-enolpyruvyl-6-hydroxy-3-cyclohexene-1-carboxylate -> 2-Succinyl-6-hydroxy-2,4-cyclohexadiene-1-carboxylate + pyruvate  (cytosol)
   Genes: 279010.5.peg.144

13. O-succinylbenzoate-CoA synthase (SUCBZS), EC 4.2.1.113
   2-Succinyl-6-hydroxy-2,4-cyclohexadiene-1-carboxylate -> H2O + o-Succinylbenzoate  (cytosol)
   Genes: 279010.5.peg.141

14. o-succinylbenzoate-CoA ligase (SUCBZL), EC 6.2.1.26
   ATP + CoA + o-Succinylbenzoate -> AMP + Diphosphate + O-Succinylbenzoyl-CoA  (cytosol)
   Genes: 279010.5.peg.142

15. 1,4-dihydroxy-2-naphthoyl-CoA synthase (DHNAS)
   H+ + O-Succinylbenzoyl-CoA -> 1,4-Dihydroxy-2-naphthoyl-CoA + H2O  (cytosol)
   Genes: 279010.5.peg.143

16. 1,4-dihydroxy-2-naphthoyl-CoA hydrolase (NCOAH)
   1,4-Dihydroxy-2-naphthoyl-CoA + H2O -> CoA + 1,4-Dihydroxy-2-naphthoate + H+  (cytosol)
   Genes: 279010.5.peg.3575

17. 1,4-dihydroxy-2-naphthoate octaprenyltransferase (DHNAOT)
   1,4-Dihydroxy-2-naphthoate + all-trans-Octaprenyl diphosphate -> 2-Demethylmenaquinone 8 + CO2 + H+ + Diphosphate  (cytosol)
   Genes: 279010.5.peg.147

18. 1,4-dihydroxy-2-naphthoate octaprenyltransferase (DHNAOT4), EC 2.5.1.74
   1,4-Dihydroxy-2-naphthoate + H+ + all-trans-Octaprenyl diphosphate -> 2-Demethylmenaquinol 8 + CO2 + Diphosphate  (cytosol)
   Genes: unknown gene

19. S-adenosylmethione:2-demthylmenaquinole methyltransferase (menaquinone 8) (AMMQLT8), EC 2.1.1.163
   2-Demethylmenaquinol 8 + S-Adenosyl-L-methionine -> S-Adenosyl-L-homocysteine + H+ + Menaquinol 8  (cytosol)
   Genes: 279010.5.peg.261

20. naphthoate synthase (NPHS), EC 4.1.3.36
   O-Succinylbenzoyl-CoA -> CoA + 1,4-Dihydroxy-2-naphthoate  (cytosol)
   Genes: g.649.peg.2737 or g.649.peg.1318

Genes: 279010.5.peg.261, 279010.5.peg.147, 279010.5.peg.143, 279010.5.peg.146, 279010.5.peg.3575, g.649.peg.2737, g.649.peg.1318, g.649.peg.3112, 279010.5.peg.145, 279010.5.peg.144, 279010.5.peg.142, 279010.5.peg.141